# Metabolic pathways - Bythopirellula goksoeyrii (part 4 of 7)
KEGG pathway bgok01100
Organism: Bythopirellula goksoeyrii (Prokaryotes > Bacteria > Planctomycetota > Bythopirellula)
Projected from a reference pathway through KEGG orthologs, so not all of it need apply to this organism.

[De novo pyrimidine biosynthesis, glutamine (+ PRPP) => UMP (module M00051, partly present)]
(1) L-Glutamine <=> Carbamoyl phosphate. Reaction R00575 (carB, carA), as in step 2 of module M00978.
(2) Carbamoyl phosphate <=> N-Carbamoyl-L-aspartate. Carbamoyl phosphate + L-Aspartate <=> Orthophosphate + N-Carbamoyl-L-aspartate (R01397, EC 2.1.3.2). Catalysed by aspartate carbamoyltransferase catalytic subunit: pyrB (Pr1d_00750).
(3) N-Carbamoyl-L-aspartate <=> (S)-Dihydroorotate. (S)-Dihydroorotate + H2O <=> N-Carbamoyl-L-aspartate (R01993, EC 3.5.2.3). Catalysed by dihydroorotase: pyrC (Pr1d_26320).
(4) (S)-Dihydroorotate <=> Orotate. (S)-Dihydroorotate + Fumarate <=> Orotate + Succinate (R01867, EC 1.3.98.1). Catalysed by dihydroorotate dehydrogenase (fumarate): preA_1 (Pr1d_10530). Alternatively: (S)-Dihydroorotate + NAD+ <=> Orotate + H+ + NADH (R01869, EC 1.3.1.14). Catalysed by dihydroorotate dehydrogenase electron transfer subunit: pyrK (Pr1d_00480); dihydroorotate dehydrogenase (NAD+) catalytic subunit: pyrD (Pr1d_19330).
(5) Orotate + 5-Phospho-alpha-D-ribose 1-diphosphate <=> Orotidine 5'-phosphate. Orotidine 5'-phosphate + Diphosphate <=> Orotate + 5-Phospho-alpha-D-ribose 1-diphosphate (R01870, EC 2.4.2.10). Catalysed by orotate phosphoribosyltransferase: pyrE (Pr1d_48150).
(6) Orotidine 5'-phosphate <=> UMP. Orotidine 5'-phosphate <=> UMP + CO2 (R00965, EC 4.1.1.23). Catalysed by orotidine-5'-phosphate decarboxylase: Pr1d_00110.

[Methionine biosynthesis, aspartate => homoserine => methionine (module M00017, partly present)]
(1) L-Aspartate <=> 4-Phospho-L-aspartate. Reaction R00480 (lysC), as in step 1 of module M00018.
(2) 4-Phospho-L-aspartate <=> L-Aspartate 4-semialdehyde. Reaction R02291 (asd), as in step 2 of module M00018.
(3) L-Aspartate 4-semialdehyde <=> L-Homoserine. Reaction R01773 (hom), as in step 3 of module M00018. Alternatively: Reaction R01775 (hom), as in step 3 of module M00018.
(4) L-Homoserine <=> O-Succinyl-L-homoserine. Reaction R01777. No gene is listed for this step.
(5) O-Succinyl-L-homoserine <=> L-Cystathionine. O-Succinyl-L-homoserine + L-Cysteine <=> L-Cystathionine + Succinate (R03260, EC 2.5.1.48). Catalysed by cystathionine gamma-synthase: metC (Pr1d_18540), mdeA (Pr1d_18550).
(6) From the product of step 3: L-Homoserine <=> O-Phospho-L-homoserine. Reaction R01771 (Pr1d_24370), as in step 4 of module M00018.
(7) O-Phospho-L-homoserine <=> L-Cystathionine. Reaction R13363. No gene is listed for this step.
(8) L-Cystathionine <=> L-Homocysteine. Reaction R01286. No gene is listed for this step.
(9) L-Homocysteine <=> L-Methionine. 5-Methyltetrahydrofolate + L-Homocysteine <=> Tetrahydrofolate + L-Methionine (R00946, EC 2.1.1.13). Catalysed by 5-methyltetrahydrofolate--homocysteine methyltransferase: metH (Pr1d_23470).

[Shikimate pathway, phosphoenolpyruvate + erythrose-4P => chorismate (module M00022, partly present)]
(1) Phosphoenolpyruvate + D-Erythrose 4-phosphate <=> 2-Dehydro-3-deoxy-D-arabino-heptonate 7-phosphate. Phosphoenolpyruvate + D-Erythrose 4-phosphate + H2O <=> 2-Dehydro-3-deoxy-D-arabino-heptonate 7-phosphate + Orthophosphate (R01826, EC 2.5.1.54). Catalysed by 3-deoxy-7-phosphoheptulonate synthase: aroF_1 (Pr1d_01370).
(2) 2-Dehydro-3-deoxy-D-arabino-heptonate 7-phosphate <=> 3-Dehydroquinate. 2-Dehydro-3-deoxy-D-arabino-heptonate 7-phosphate <=> 3-Dehydroquinate + Orthophosphate (R03083, EC 4.2.3.4). Catalysed by 3-dehydroquinate synthase: aroB (Pr1d_05280).
(3) 3-Dehydroquinate <=> 3-Dehydroshikimate. Reaction R03084. No gene is listed for this step.
(4) 3-Dehydroshikimate <=> Shikimate. Shikimate + NADP+ <=> 3-Dehydroshikimate + NADPH + H+ (R02413, EC 1.1.1.25). Catalysed by shikimate dehydrogenase: aroE (Pr1d_40770).
(5) Shikimate <=> Shikimate 3-phosphate. ATP + Shikimate <=> ADP + Shikimate 3-phosphate (R02412, EC 2.7.1.71). Catalysed by shikimate kinase: aroK (Pr1d_40760).
(6) Shikimate 3-phosphate <=> 5-O-(1-Carboxyvinyl)-3-phosphoshikimate. Phosphoenolpyruvate + Shikimate 3-phosphate <=> Orthophosphate + 5-O-(1-Carboxyvinyl)-3-phosphoshikimate (R03460, EC 2.5.1.19). Catalysed by 3-phosphoshikimate 1-carboxyvinyltransferase: aroA (Pr1d_29240).
(7) 5-O-(1-Carboxyvinyl)-3-phosphoshikimate <=> Chorismate. 5-O-(1-Carboxyvinyl)-3-phosphoshikimate <=> Chorismate + Orthophosphate (R01714, EC 4.2.3.5). Catalysed by chorismate synthase: aroC (Pr1d_03480).

[Formaldehyde assimilation, serine pathway (module M00346, partly present)]
(1) Glycine <=> L-Serine. 5,10-Methylenetetrahydrofolate + Glycine + H2O <=> Tetrahydrofolate + L-Serine (R00945, EC 2.1.2.1). Catalysed by glycine hydroxymethyltransferase: glyA (Pr1d_48220).
(2) L-Serine <=> Hydroxypyruvate. L-Serine + Glyoxylate <=> Hydroxypyruvate + Glycine (R00588, EC 2.6.1.45). Catalysed by alanine-glyoxylate transaminase / serine-glyoxylate transaminase / serine-pyruvate transaminase: pucG (Pr1d_53420).
(3) Hydroxypyruvate <=> D-Glycerate. D-Glycerate + NAD+ <=> Hydroxypyruvate + NADH + H+ (R01388, EC 1.1.1.29). Catalysed by glycerate dehydrogenase: Pr1d_04250.
(4) D-Glycerate <=> 2-Phospho-D-glycerate. D-Glycerate + ATP <=> 2-Phospho-D-glycerate + ADP (R08572, EC 2.7.1.165). Catalysed by glycerate 2-kinase: ttuD (Pr1d_21870).
(5) 2-Phospho-D-glycerate <=> Phosphoenolpyruvate. Reaction R00658 (eno), as in step 9 of module M00001.
(6) Phosphoenolpyruvate <=> Oxaloacetate. Reaction R00345. No gene is listed for this step.
(7) Oxaloacetate <=> (S)-Malate. Reaction R00342 (mdh), as in step 10 of module M00009.
(8) (S)-Malate <=> L-Malyl-CoA. Reaction R01256. No gene is listed for this step.
(9) L-Malyl-CoA <=> Glyoxylate. Reaction R00473. No gene is listed for this step.
(10) Glyoxylate <=> Glycine. Reaction R00588 (pucG), as in step 2 of module M00346.

[Pyrimidine degradation, uracil => beta-alanine, thymine => 3-aminoisobutanoate (module M00046, partly present)]
(1) Uracil <=> 5,6-Dihydrouracil. 5,6-Dihydrouracil + NAD+ <=> Uracil + NADH + H+ (R00977, EC 1.3.1.1). Catalysed by dihydropyrimidine dehydrogenase (NAD+) subunit PreA: preA_2 (Pr1d_19080).
(2) 5,6-Dihydrouracil <=> 3-Ureidopropionate. 5,6-Dihydrouracil + H2O <=> 3-Ureidopropionate (R02269, EC 3.5.2.2). Catalysed by dihydropyrimidinase: Pr1d_19060.
(3) 3-Ureidopropionate <=> beta-Alanine. 3-Ureidopropionate + H2O <=> beta-Alanine + CO2 + Ammonia (R00905, EC 3.5.1.6). Catalysed by beta-ureidopropionase: Pr1d_23700.
(4) New starting compound: Thymine <=> (R)-5,6-Dihydrothymine. (R)-5,6-Dihydrothymine + NAD+ <=> Thymine + NADH + H+ (R11026, EC 1.3.1.1). Catalysed by dihydropyrimidine dehydrogenase (NAD+) subunit PreA: preA_2.
(5) (R)-5,6-Dihydrothymine <=> (R)-3-Ureidoisobutyrate. (R)-5,6-Dihydrothymine + H2O <=> (R)-3-Ureidoisobutyrate (R03055, EC 3.5.2.2). Catalysed by dihydropyrimidinase: Pr1d_19060.
(6) (R)-3-Ureidoisobutyrate <=> (R)-3-Amino-2-methylpropanoate. (R)-3-Ureidoisobutyrate + H2O <=> (R)-3-Amino-2-methylpropanoate + CO2 + Ammonia (R04666, EC 3.5.1.6). Catalysed by beta-ureidopropionase: Pr1d_23700.

[Pyrimidine deoxyribonucleotide biosynthesis, UDP => dTTP (module M00938, partly present)]
(1) UDP <=> dUDP. Reaction R02018 (nrdJ_1), as in step 7 of module M00053.
(2) dUDP <=> dUTP. Reaction R02331 (ndk), as in step 8 of module M00053.
(3) dUTP <=> dUMP. Reaction R02100. No gene is listed for this step.
(4) dUMP <=> dTMP. dUMP + 5,10-Methylenetetrahydrofolate <=> Dihydrofolate + dTMP (R02101, EC 2.1.1.45). Catalysed by thymidylate synthase: thyA (Pr1d_48620).
(5) dTMP <=> dTDP. ATP + dTMP <=> ADP + dTDP (R02094, EC 2.7.4.9). Catalysed by dTMP kinase: tmk (Pr1d_16180).
(6) dTDP <=> dTTP. ATP + dTDP <=> ADP + dTTP (R02093, EC 2.7.4.6). Catalysed by nucleoside-diphosphate kinase: ndk.

[Adenine ribonucleotide degradation, AMP => Urate (module M00958, partly present)]
(1) AMP <=> IMP. Reaction R00181. No gene is listed for this step.
(2) IMP <=> Inosine. IMP + H2O <=> Inosine + Orthophosphate (R01126, EC 3.1.3.5). Catalysed by 5'-nucleotidase: yutF (Pr1d_51590); 5'/3'-nucleotidase: surE (Pr1d_02530).
(3) From the substrate of step 1: AMP <=> Adenosine. AMP + H2O <=> Adenosine + Orthophosphate (R00183, EC 3.1.3.5). Catalysed by 5'-nucleotidase: yutF; 5'/3'-nucleotidase: surE.
(4) Adenosine <=> Inosine. Reaction R01560. No gene is listed for this step.
(5) Inosine <=> Hypoxanthine. Inosine + Orthophosphate <=> Hypoxanthine + alpha-D-Ribose 1-phosphate (R01863, EC 2.4.2.1). Catalysed by purine-nucleoside phosphorylase: punA_1 (Pr1d_19390), punA_2 (Pr1d_19400); purine/pyrimidine-nucleoside phosphorylase: Pr1d_02280.
(6) Hypoxanthine <=> Xanthine. Hypoxanthine + NAD+ + H2O <=> Xanthine + NADH + H+ (R01768, EC 1.17.1.4). Catalysed by xanthine dehydrogenase YagR molybdenum-binding subunit: xdhA_1 (Pr1d_11820); xanthine dehydrogenase YagS FAD-binding subunit: hcrB (Pr1d_11830); xanthine dehydrogenase small subunit: ndhF (Pr1d_46070); xanthine dehydrogenase large subunit: xdhA_2 (Pr1d_46060); xanthine dehydrogenase YagT iron-sulfur-binding subunit: pucE (Pr1d_11810).
(7) Xanthine <=> Urate. Xanthine + NAD+ + H2O <=> Urate + NADH + H+ (R02103, EC 1.17.1.4). Catalysed by xanthine dehydrogenase YagR molybdenum-binding subunit: xdhA_1; xanthine dehydrogenase YagS FAD-binding subunit: hcrB; xanthine dehydrogenase small subunit: ndhF; xanthine dehydrogenase large subunit: xdhA_2; xanthine dehydrogenase YagT iron-sulfur-binding subunit: pucE.

[Menaquinone biosynthesis, futalosine pathway (module M00930, partly present)]
(1) Chorismate <=> 3-[(1-Carboxyvinyl)oxy]benzoate. Chorismate <=> 3-[(1-Carboxyvinyl)oxy]benzoate + H2O (R10666, EC 4.2.1.151). Catalysed by chorismate dehydratase: mqnA (Pr1d_29090).
(2) 3-[(1-Carboxyvinyl)oxy]benzoate <=> 6-Amino-6-deoxyfutalosine. S-Adenosyl-L-methionine + 3-[(1-Carboxyvinyl)oxy]benzoate + H2O <=> 6-Amino-6-deoxyfutalosine + L-Methionine + HCO3- (R10667, EC 2.5.1.120). Catalysed by aminodeoxyfutalosine synthase: mqnE_1 (Pr1d_04180).
(3) 6-Amino-6-deoxyfutalosine <=> Futalosine. 6-Amino-6-deoxyfutalosine + H2O <=> Futalosine + Ammonia (R10695, EC 3.5.4.40). Catalysed by aminodeoxyfutalosine deaminase: Pr1d_29050.
(4) Futalosine <=> Dehypoxanthine futalosine. Reaction R08587. No gene is listed for this step.
(5) Dehypoxanthine futalosine <=> Cyclic dehypoxanthine futalosine. Dehypoxanthine futalosine + S-Adenosyl-L-methionine <=> Cyclic dehypoxanthine futalosine + 5'-Deoxyadenosine + L-Methionine (R08588, EC 1.21.98.1). Catalysed by cyclic dehypoxanthinyl futalosine synthase: mqnE_2 (Pr1d_29080).
(6) Cyclic dehypoxanthine futalosine <=> 1,4-Dihydroxy-6-naphthoate. Cyclic dehypoxanthine futalosine <=> 1,4-Dihydroxy-6-naphthoate + Glycerone (R08589, EC 4.1.99.29). Catalysed by 5,8-dihydroxy-2-naphthoate synthase: mqnD (Pr1d_14290).

[Thiamine biosynthesis, prokaryotes, AIR (+ DXP/glycine) => TMP/TPP (module M00895, partly present)]
(1) Sulfur-carrier protein <=> Adenylyl-[sulfur-carrier protein]. Reaction R07459. No gene is listed for this step.
(2) Adenylyl-[sulfur-carrier protein] <=> Thiocarboxy-[sulfur-carrier protein]. Reaction R07461. No gene is listed for this step.
(3) New starting compound: Glycine <=> Iminoglycine. Glycine + Oxygen <=> Iminoglycine + Hydrogen peroxide (R07463, EC 1.4.3.19). Catalysed by glycine oxidase: hcnC (Pr1d_30080).
(4) 1-Deoxy-D-xylulose 5-phosphate + Iminoglycine + Thiocarboxy-[sulfur-carrier protein] <=> 2-[(2R,5Z)-2-Carboxy-4-methylthiazol-5(2H)-ylidene]ethyl phosphate. 1-Deoxy-D-xylulose 5-phosphate + Iminoglycine + Thiocarboxy-[sulfur-carrier protein] <=> 2-[(2R,5Z)-2-Carboxy-4-methylthiazol-5(2H)-ylidene]ethyl phosphate + Sulfur-carrier protein + 2 H2O (R10247, EC 2.8.1.10). Catalysed by thiazole synthase: thiG (Pr1d_41590).
(5) 2-[(2R,5Z)-2-Carboxy-4-methylthiazol-5(2H)-ylidene]ethyl phosphate <=> 2-(2-Carboxy-4-methylthiazol-5-yl)ethyl phosphate. Reaction R09977. No gene is listed for this step.
(6) New starting compound: Aminoimidazole ribotide <=> 4-Amino-2-methyl-5-(phosphooxymethyl)pyrimidine. Aminoimidazole ribotide + S-Adenosyl-L-methionine <=> 4-Amino-2-methyl-5-(phosphooxymethyl)pyrimidine + 5'-Deoxyadenosine + L-Methionine + Formate + CO (R03472, EC 4.1.99.17). Catalysed by phosphomethylpyrimidine synthase: thiC (Pr1d_43560).
(7) 4-Amino-2-methyl-5-(phosphooxymethyl)pyrimidine <=> 4-Amino-5-hydroxymethyl-2-methylpyrimidine diphosphate. Reaction R04509. No gene is listed for this step.
(8) 4-Amino-5-hydroxymethyl-2-methylpyrimidine diphosphate + 2-(2-Carboxy-4-methylthiazol-5-yl)ethyl phosphate <=> Thiamin monophosphate. 4-Amino-5-hydroxymethyl-2-methylpyrimidine diphosphate + 2-(2-Carboxy-4-methylthiazol-5-yl)ethyl phosphate <=> Thiamin monophosphate + Diphosphate + CO2 (R10712, EC 2.5.1.3). Catalysed by thiamine-phosphate pyrophosphorylase: thiE (Pr1d_43650).
(9) Thiamin monophosphate <=> Thiamin diphosphate. ATP + Thiamin monophosphate <=> ADP + Thiamin diphosphate (R00617, EC 2.7.4.16). Catalysed by thiamine-monophosphate kinase: thiL (Pr1d_26510).

[Glucuronate degradation, glucuronate => pyruvate + glyceraldehyde-3P (module M00061, partly present)]
(1) D-Glucuronate <=> D-Fructuronate (R01482, EC 5.3.1.12). Catalysed by glucuronate isomerase: uxaC (Pr1d_41870).
(2) D-Fructuronate <=> D-Mannonate. Reaction R02454. No gene is listed for this step.
(3) D-Mannonate <=> 2-Dehydro-3-deoxy-D-gluconate. D-Mannonate <=> 2-Dehydro-3-deoxy-D-gluconate + H2O (R05606, EC 4.2.1.8). Catalysed by mannonate dehydratase: uxuA (Pr1d_37240).
(4) 2-Dehydro-3-deoxy-D-gluconate <=> 2-Dehydro-3-deoxy-6-phospho-D-gluconate. ATP + 2-Dehydro-3-deoxy-D-gluconate <=> ADP + 2-Dehydro-3-deoxy-6-phospho-D-gluconate (R01541, EC 2.7.1.45). Catalysed by 2-dehydro-3-deoxygluconokinase: iolC (Pr1d_44190).
(5) 2-Dehydro-3-deoxy-6-phospho-D-gluconate <=> Pyruvate + D-Glyceraldehyde 3-phosphate. 2-Dehydro-3-deoxy-6-phospho-D-gluconate <=> D-Glyceraldehyde 3-phosphate + Pyruvate (R05605, EC 4.1.2.14). Catalysed by 2-dehydro-3-deoxyphosphogluconate aldolase / (4S)-4-hydroxy-2-oxoglutarate aldolase: eda (Pr1d_41890).

[C10-C20 isoprenoid biosynthesis, bacteria (module M00364, partly present)]
(1) Dimethylallyl diphosphate + Isopentenyl diphosphate <=> Geranyl diphosphate. Dimethylallyl diphosphate + Isopentenyl diphosphate <=> Diphosphate + Geranyl diphosphate (R01658, EC 2.5.1.1). Catalysed by geranylgeranyl diphosphate synthase, type II: Pr1d_23130.
(2) Geranyl diphosphate + Isopentenyl diphosphate <=> trans,trans-Farnesyl diphosphate. Geranyl diphosphate + Isopentenyl diphosphate <=> Diphosphate + trans,trans-Farnesyl diphosphate (R02003, EC 2.5.1.10). Catalysed by geranylgeranyl diphosphate synthase, type II: Pr1d_23130.
(3) trans,trans-Farnesyl diphosphate + Isopentenyl diphosphate <=> Geranylgeranyl diphosphate. trans,trans-Farnesyl diphosphate + Isopentenyl diphosphate <=> Diphosphate + Geranylgeranyl diphosphate (R02061, EC 2.5.1.29). Catalysed by geranylgeranyl diphosphate synthase, type II: Pr1d_23130.

[C1-unit interconversion, prokaryotes (module M00140, partly present)]
(1) Tetrahydrofolate <=> 5,10-Methylenetetrahydrofolate. Reaction R00945 (glyA), as in step 1 of module M00346.
(2) 5,10-Methylenetetrahydrofolate <=> 5,10-Methenyltetrahydrofolate. 5,10-Methylenetetrahydrofolate + NADP+ <=> 5,10-Methenyltetrahydrofolate + NADPH (R01220, EC 1.5.1.5). Catalysed by methylenetetrahydrofolate/methylenetetrahydromethanopterin dehydrogenase (NADP+): mtdA (Pr1d_52170); methylenetetrahydrofolate dehydrogenase (NADP+) / methenyltetrahydrofolate cyclohydrolase: folD (Pr1d_04940).
(3) 5,10-Methenyltetrahydrofolate <=> 10-Formyltetrahydrofolate. 5,10-Methenyltetrahydrofolate + H2O <=> 10-Formyltetrahydrofolate + H+ (R01655, EC 3.5.4.9). Catalysed by methylenetetrahydrofolate dehydrogenase (NADP+) / methenyltetrahydrofolate cyclohydrolase: folD.
(4) 10-Formyltetrahydrofolate <=> Tetrahydrofolate. Reaction R00943. No gene is listed for this step.

[Pantothenate biosynthesis, valine/L-aspartate => pantothenate (module M00119, partly present)]
(1) L-Valine <=> 3-Methyl-2-oxobutanoic acid. Reaction R01214 (ilvE_2), as in step 5 of module M00019.
(2) 3-Methyl-2-oxobutanoic acid <=> 2-Dehydropantoate. 5,10-Methylenetetrahydrofolate + 3-Methyl-2-oxobutanoic acid + H2O <=> Tetrahydrofolate + 2-Dehydropantoate (R01226, EC 2.1.2.11). Catalysed by 3-methyl-2-oxobutanoate hydroxymethyltransferase: panB (Pr1d_16120).
(3) 2-Dehydropantoate <=> (R)-Pantoate. Reaction R02472. No gene is listed for this step.
(4) New starting compound: L-Aspartate <=> beta-Alanine. Reaction R00489. No gene is listed for this step.
(5) (R)-Pantoate + beta-Alanine <=> Pantothenate. ATP + (R)-Pantoate + beta-Alanine <=> AMP + Diphosphate + Pantothenate (R02473, EC 6.3.2.1). Catalysed by pantoate--beta-alanine ligase: panC (Pr1d_05740).

[Biotin biosynthesis, pimeloyl-ACP/CoA => biotin (module M00123, partly present)]
(1) Pimeloyl-[acyl-carrier protein] <=> 8-Amino-7-oxononanoate. Reaction R10124. No gene is listed for this step.
(2) New starting compound: Pimeloyl-CoA <=> 8-Amino-7-oxononanoate. Reaction R03210. No gene is listed for this step.
(3) 8-Amino-7-oxononanoate <=> 7,8-Diaminononanoate. S-Adenosyl-L-methionine + 8-Amino-7-oxononanoate <=> S-Adenosyl-4-methylthio-2-oxobutanoate + 7,8-Diaminononanoate (R03231, EC 2.6.1.62). Catalysed by adenosylmethionine---8-amino-7-oxononanoate aminotransferase: bioK (Pr1d_29810).
(4) 7,8-Diaminononanoate <=> Dethiobiotin. ATP + 7,8-Diaminononanoate + CO2 <=> ADP + Orthophosphate + Dethiobiotin (R03182, EC 6.3.3.3). Catalysed by dethiobiotin synthetase: bioD1 (Pr1d_06560).
(5) Dethiobiotin <=> Biotin. Dethiobiotin + Sulfur donor + 2 S-Adenosyl-L-methionine + 2 e- + 2 H+ <=> Biotin + 2 L-Methionine + 2 5'-Deoxyadenosine (R01078, EC 2.8.1.6). Catalysed by biotin synthase: bioB (Pr1d_39770).

[Isoleucine biosynthesis, pyruvate => 2-oxobutanoate (module M00535, partly present)]
(1) Pyruvate <=> (R)-2-Methylmalate. Reaction R07399. No gene is listed for this step.
(2) (R)-2-Methylmalate <=> 2-Methylmaleate. (R)-2-Methylmalate <=> 2-Methylmaleate + H2O (R03896, EC 4.2.1.35). Catalysed by 3-isopropylmalate/(R)-2-methylmalate dehydratase large subunit: leuC; 3-isopropylmalate/(R)-2-methylmalate dehydratase small subunit: leuD1.
(3) 2-Methylmaleate <=> D-erythro-3-Methylmalate. 2-Methylmaleate + H2O <=> D-erythro-3-Methylmalate (R03898, EC 4.2.1.35). Catalysed by 3-isopropylmalate/(R)-2-methylmalate dehydratase large subunit: leuC; 3-isopropylmalate/(R)-2-methylmalate dehydratase small subunit: leuD1.
(4) D-erythro-3-Methylmalate <=> 2-Oxobutanoate. 2-Oxobutanoate + CO2 + NADH + H+ <=> D-erythro-3-Methylmalate + NAD+ (R00994, EC 1.1.1.85). Catalysed by 3-isopropylmalate dehydrogenase: ttuC'.

[Lipoic acid biosynthesis, plants and bacteria, octanoyl-ACP => dihydrolipoyl-E2/H (module M00881, partly present)]
(1) Octanoyl-[acp] <=> [Lipoyl-carrier protein E2]-N6-octanoyl-L-lysine. Reaction R12427. No gene is listed for this step.
(2) [Lipoyl-carrier protein E2]-N6-octanoyl-L-lysine <=> Enzyme N6-(dihydrolipoyl)lysine. [Lipoyl-carrier protein E2]-N6-octanoyl-L-lysine + [Fe-S] cluster scaffold protein carrying a [4Fe-4S]2+ cluster + 2 S-Adenosyl-L-methionine + 2 Reduced [2Fe-2S] ferredoxin + 8 H+ <=> Enzyme N6-(dihydrolipoyl)lysine + [Fe-S] cluster scaffold protein + 2 Hydrogen sulfide + 4 Fe2+ + 2 L-Methionine + 2 5'-Deoxyadenosine + 2 Oxidized [2Fe-2S] ferredoxin (R12423, EC 2.8.1.8). Catalysed by lipoyl synthase: lipA (Pr1d_28230).
(3) From the substrate of step 1: Octanoyl-[acp] <=> [Glycine cleavage system H]-N6-octanoyl-L-lysine. Octanoyl-[acp] + Glycine cleavage system H <=> [Glycine cleavage system H]-N6-octanoyl-L-lysine + Acyl-carrier protein (R12428, EC 2.3.1.181). Catalysed by lipoyl(octanoyl) transferase: lipM (Pr1d_44480).
(4) [Glycine cleavage system H]-N6-octanoyl-L-lysine <=> Dihydrolipoylprotein. [Glycine cleavage system H]-N6-octanoyl-L-lysine + [Fe-S] cluster scaffold protein carrying a [4Fe-4S]2+ cluster + 2 S-Adenosyl-L-methionine + 2 Reduced [2Fe-2S] ferredoxin + 8 H+ <=> Dihydrolipoylprotein + [Fe-S] cluster scaffold protein + 2 Hydrogen sulfide + 4 Fe2+ + 2 L-Methionine + 2 5'-Deoxyadenosine + 2 Oxidized [2Fe-2S] ferredoxin (R12424, EC 2.8.1.8). Catalysed by lipoyl synthase: lipA.

[Betaine degradation, bacteria, betaine => pyruvate (module M00975, partly present)]
(1) Betaine <=> N,N-Dimethylglycine. Reaction R13016. No gene is listed for this step.
(2) N,N-Dimethylglycine <=> Sarcosine. Reaction R01564 or R01565 or R13028. No gene is listed for this step.
(3) Sarcosine <=> Glycine. Sarcosine + H2O + Oxygen <=> Glycine + Formaldehyde + Hydrogen peroxide (R00610, EC 1.5.3.1). Catalysed by sarcosine oxidase: soxA (Pr1d_13650).
(4) Glycine <=> L-Serine. Reaction R00945 (glyA), as in step 1 of module M00346.
(5) L-Serine <=> Pyruvate. L-Serine <=> Pyruvate + Ammonia (R00220, EC 4.3.1.17). Catalysed by L-serine dehydratase: sdaA_1 (Pr1d_00840), sdaA_2 (Pr1d_11950).

[Guanine ribonucleotide degradation, GMP => Urate (module M00959, partly present)]
(1) GMP <=> Guanosine. GMP + H2O <=> Guanosine + Orthophosphate (R01227, EC 3.1.3.5). Catalysed by 5'-nucleotidase: yutF; 5'/3'-nucleotidase: surE.
(2) Guanosine <=> Guanine. Guanosine + Orthophosphate <=> Guanine + alpha-D-Ribose 1-phosphate (R02147, EC 2.4.2.1). Catalysed by purine-nucleoside phosphorylase: punA_1, punA_2; purine/pyrimidine-nucleoside phosphorylase: Pr1d_02280.
(3) Guanine <=> Xanthine. Reaction R01676. No gene is listed for this step.
(4) Xanthine <=> Urate. Reaction R02103 (xdhA_1, hcrB, ndhF, xdhA_2, pucE), as in step 7 of module M00958.

[Methanofuran biosynthesis (module M00935, partly present)]
(1) D-Glyceraldehyde 3-phosphate <=> (5-Formylfuran-3-yl)methyl phosphate. (5-Formylfuran-3-yl)methyl phosphate + Orthophosphate + 2 H2O <=> 2 D-Glyceraldehyde 3-phosphate (R10935, EC 4.2.3.153). Catalysed by (5-formylfuran-3-yl)methyl phosphate synthase: Pr1d_39820.
(2) (5-Formylfuran-3-yl)methyl phosphate <=> [5-(Aminomethyl)furan-3-yl]methyl phosphate. Reaction R11038. No gene is listed for this step.
(3) [5-(Aminomethyl)furan-3-yl]methyl phosphate <=> [5-(Aminomethyl)furan-3-yl]methyl diphosphate. Reaction R11039. No gene is listed for this step.
(4) New starting compound: L-Tyrosine <=> Tyramine. Reaction R00736. No gene is listed for this step.
(5) Tyramine <=> gamma-Glutamyltyramine. ATP + Tyramine + L-Glutamate <=> ADP + Orthophosphate + gamma-Glutamyltyramine (R10902, EC 6.3.4.24). Catalysed by tyramine---L-glutamate ligase: Pr1d_28520.
(6) [5-(Aminomethyl)furan-3-yl]methyl diphosphate + gamma-Glutamyltyramine <=> (4-{4-[2-(gamma-L-Glutamylamino)ethyl]phenoxymethyl}furan-2-yl)methanamine. [5-(Aminomethyl)furan-3-yl]methyl diphosphate + gamma-Glutamyltyramine <=> (4-{4-[2-(gamma-L-Glutamylamino)ethyl]phenoxymethyl}furan-2-yl)methanamine + Diphosphate (R11040, EC 2.5.1.131). Catalysed by (4-(4-[2-(gamma-L-glutamylamino)ethyl]phenoxymethyl)furan-2-yl)methanamine synthase: Pr1d_28510.

[UDP-GalNAcA biosynthesis, UDP-GlcNAc => UDP-GalNAcA (module M01036, partly present)]
(1) UDP-N-acetyl-alpha-D-glucosamine <=> UDP-N-acetyl-2-amino-2-deoxy-D-glucuronate. UDP-N-acetyl-alpha-D-glucosamine + 2 NAD+ + H2O <=> UDP-N-acetyl-2-amino-2-deoxy-D-glucuronate + 2 NADH + 2 H+ (R00421, EC 1.1.1.136). Catalysed by UDP-N-acetyl-D-glucosamine dehydrogenase: wbpA (Pr1d_33320).
(2) UDP-N-acetyl-2-amino-2-deoxy-D-glucuronate <=> UDP-N-acetyl-D-galactosaminuronic acid (R08706, EC 5.1.3.45). Catalysed by UDP-N-acetylglucosamine/UDP-N-acetyl-alpha-D-glucosaminouronate 4-epimerase: Pr1d_33310.
(3) From the substrate of step 1: UDP-N-acetyl-alpha-D-glucosamine <=> UDP-N-acetyl-D-galactosamine (R00418, EC 5.1.3.7). Catalysed by UDP-N-acetylglucosamine/UDP-N-acetyl-alpha-D-glucosaminouronate 4-epimerase: Pr1d_33310.
(4) UDP-N-acetyl-D-galactosamine <=> UDP-N-acetyl-D-galactosaminuronic acid. Reaction R06894. No gene is listed for this step.

[Serine biosynthesis, glycerate-3P => serine (module M00020, partly present)]
(1) 3-Phospho-D-glycerate <=> 3-Phosphonooxypyruvate. 3-Phospho-D-glycerate + NAD+ <=> 3-Phosphonooxypyruvate + NADH + H+ (R01513, EC 1.1.1.95). Catalysed by D-3-phosphoglycerate dehydrogenase / 2-oxoglutarate reductase: serA (Pr1d_01050).
(2) 3-Phosphonooxypyruvate <=> O-Phospho-L-serine. O-Phospho-L-serine + 2-Oxoglutarate <=> 3-Phosphonooxypyruvate + L-Glutamate (R04173, EC 2.6.1.52). Catalysed by phosphoserine aminotransferase: serC (Pr1d_01060).
(3) O-Phospho-L-serine <=> L-Serine. Reaction R00582. No gene is listed for this step.

[Methionine degradation (module M00035, partly present)]
(1) L-Methionine <=> S-Adenosyl-L-methionine. Orthophosphate + Diphosphate + S-Adenosyl-L-methionine <=> ATP + L-Methionine + H2O (R00177, EC 2.5.1.6). Catalysed by S-adenosylmethionine synthetase: metK (Pr1d_43810).
(2) S-Adenosyl-L-methionine <=> S-Adenosyl-L-homocysteine. Reaction R04858. No gene is listed for this step.
(3) S-Adenosyl-L-homocysteine <=> L-Homocysteine. S-Adenosyl-L-homocysteine + H2O <=> Adenosine + L-Homocysteine (R00192, EC 3.13.2.1). Catalysed by adenosylhomocysteinase: Pr1d_15100.
(4) L-Serine + L-Homocysteine <=> L-Cystathionine. Reaction R01290. No gene is listed for this step.

[Polyamine biosynthesis, arginine => agmatine => putrescine => spermidine (module M00133, partly present)]
(1) L-Arginine <=> Agmatine. Reaction R00566. No gene is listed for this step.
(2) Agmatine <=> Putrescine. Reaction R01157. No gene is listed for this step.
(3) New starting compound: S-Adenosyl-L-methionine <=> S-Adenosylmethioninamine. S-Adenosyl-L-methionine + H+ <=> S-Adenosylmethioninamine + CO2 (R00178, EC 4.1.1.50). Catalysed by S-adenosylmethionine decarboxylase: Pr1d_24990.
(4) S-Adenosylmethioninamine + Putrescine <=> Spermidine. S-Adenosylmethioninamine + Putrescine <=> 5'-Methylthioadenosine + Spermidine (R01920, EC 2.5.1.16). Catalysed by spermidine synthase: speE (Pr1d_01810).

[Glycogen degradation, glycogen => glucose-6P (module M00855, partly present)]
(1) Starch <=> D-Glucose 1-phosphate. Starch + Orthophosphate <=> Amylose + D-Glucose 1-phosphate (R02111, EC 2.4.1.1). Catalysed by glycogen phosphorylase: malP (Pr1d_44630); 4-alpha-glucanotransferase: amyA (Pr1d_08660).
(2) D-Glucose 1-phosphate <=> D-Glucose 6-phosphate (R08639, EC 5.4.2.2). Catalysed by phosphoglucomutase: pgcA (Pr1d_17840).

[UDP-GlcNAc biosynthesis, eukaryotes, Fru-6P => UDP-GlcNAc (module M00892, partly present)]
(1) D-Fructose 6-phosphate <=> D-Glucosamine 6-phosphate. L-Glutamine + D-Fructose 6-phosphate <=> L-Glutamate + D-Glucosamine 6-phosphate (R00768, EC 2.6.1.16). Catalysed by glutamine---fructose-6-phosphate transaminase (isomerizing): glmS (Pr1d_18220).
(2) D-Glucosamine 6-phosphate <=> N-Acetyl-D-glucosamine 6-phosphate. Reaction R02058. No gene is listed for this step.
(3) N-Acetyl-D-glucosamine 6-phosphate <=> N-Acetyl-alpha-D-glucosamine 1-phosphate. Reaction R08193. No gene is listed for this step.
(4) N-Acetyl-alpha-D-glucosamine 1-phosphate <=> UDP-N-acetyl-alpha-D-glucosamine. UTP + N-Acetyl-alpha-D-glucosamine 1-phosphate <=> Diphosphate + UDP-N-acetyl-alpha-D-glucosamine (R00416, EC 2.7.7.23). Catalysed by UDP-N-acetylglucosamine/UDP-N-acetylgalactosamine diphosphorylase: Pr1d_43800; UDP-N-acetylglucosamine pyrophosphorylase: glmU (Pr1d_15430).

[UDP-Xyl/L-Ara biosynthesis, UDP-Glc => UDP-Xyl => UDP-L-Ala (module M00997, partly present)]
(1) UDP-glucose <=> UDP-glucuronate. UDP-glucose + H2O + 2 NAD+ <=> UDP-glucuronate + 2 NADH + 2 H+ (R00286, EC 1.1.1.22). Catalysed by UDPglucose 6-dehydrogenase: tuaD (Pr1d_49050).
(2) UDP-glucuronate <=> UDP-D-xylose. UDP-glucuronate <=> UDP-D-xylose + CO2 (R01384, EC 4.1.1.35). Catalysed by UDP-glucuronate decarboxylase: Pr1d_08800.
(3) UDP-D-xylose <=> UDP-L-arabinose. Reaction R01473. No gene is listed for this step.

[Further reactions]
3-Hydroxypropionyl-CoA <=> Propenoyl-CoA. 3-Hydroxypropionyl-CoA <=> Propenoyl-CoA + H2O (R03045, EC 4.2.1.17). Catalysed by 3-hydroxyacyl-CoA dehydrogenase / enoyl-CoA hydratase / 3-hydroxybutyryl-CoA epimerase / enoyl-CoA isomerase: fadB.
Propenoyl-CoA <=> Propanoyl-CoA. Propanoyl-CoA + NADP+ <=> Propenoyl-CoA + NADPH + H+ (R00919, EC 1.3.1.-). Catalysed by acrylyl-CoA reductase (NADPH): acuI (Pr1d_07330).
4-Hydroxy-2-oxopentanoate <=> Pyruvate + Acetaldehyde. Acetaldehyde + Pyruvate <=> 4-Hydroxy-2-oxopentanoate (R00750, EC 4.1.3.39). Catalysed by 4-hydroxy 2-oxovalerate aldolase: Pr1d_26970.
3-Oxo-OPC8-CoA <=> OPC6-CoA. OPC6-CoA + Acetyl-CoA <=> CoA + 3-Oxo-OPC8-CoA (R07891, EC 2.3.1.16). Catalysed by acetyl-CoA acyltransferase: fadA.
3-Oxo-OPC6-CoA <=> OPC4-CoA. OPC4-CoA + Acetyl-CoA <=> CoA + 3-Oxo-OPC6-CoA (R07895, EC 2.3.1.16). Catalysed by acetyl-CoA acyltransferase: fadA.
3-Oxo-OPC4-CoA <=> (+)-7-Isojasmonic acid CoA. (+)-7-Isojasmonic acid CoA + Acetyl-CoA <=> CoA + 3-Oxo-OPC4-CoA (R07899, EC 2.3.1.16). Catalysed by acetyl-CoA acyltransferase: fadA.
Acetoacetyl-CoA <=> (R)-3-Hydroxybutanoyl-CoA. (R)-3-Hydroxybutanoyl-CoA + NADP+ <=> Acetoacetyl-CoA + NADPH + H+ (R01977, EC 1.1.1.36). Catalysed by acetoacetyl-CoA reductase: fabG_3 (Pr1d_10790).
(2S)-Ethylmalonyl-CoA <=> (2R)-Ethylmalonyl-CoA (R09979, EC 5.1.99.1). Catalysed by methylmalonyl-CoA/ethylmalonyl-CoA epimerase: Pr1d_10750.
2-Oxoglutarate <=> L-Glutamate. L-Glutamate + NADP+ + H2O <=> 2-Oxoglutarate + Ammonia + NADPH + H+ (R00248, EC 1.4.1.13, 1.4.1.3, 1.4.1.4). Catalysed by glutamate dehydrogenase (NAD(P)+): gdhA_1 (Pr1d_04280); glutamate dehydrogenase (NADP+): gdhA_2 (Pr1d_42780); glutamate synthase (NADPH) large chain: gltB_3 (Pr1d_49940); glutamate synthase (NADPH) small chain: gltB_2 (Pr1d_49920).
D-Erythrose 4-phosphate + Glycerone phosphate <=> Sedoheptulose 1,7-bisphosphate. Sedoheptulose 1,7-bisphosphate <=> Glycerone phosphate + D-Erythrose 4-phosphate (R01829, EC 4.1.2.13). Catalysed by fructose-bisphosphate aldolase, class II: fda; fructose-bisphosphate aldolase, class I: lsrF_1, fbaB.
S-Methyl-5-thio-D-ribose 1-phosphate <=> S-Methyl-5-thio-D-ribulose 1-phosphate (R04420, EC 5.3.1.23). Catalysed by methylthioribose-1-phosphate isomerase: mtnA (Pr1d_09340).
4-Methylthio-2-oxobutanoic acid <=> L-Methionine. 4-Methylthio-2-oxobutanoic acid + L-Glutamate <=> L-Methionine + 2-Oxoglutarate (R07396, EC 2.6.1.57). Catalysed by aromatic-amino-acid transaminase: aspC_1.
Uroporphyrinogen III <=> Precorrin 2. 2 S-Adenosyl-L-methionine + Uroporphyrinogen III <=> 2 S-Adenosyl-L-homocysteine + Precorrin 2 (R03194, EC 2.1.1.107). Catalysed by uroporphyrinogen III methyltransferase / synthase: nasF.
